Citrate cycle (TCA cycle) - Actinomyces sp. oral taxon 897
KEGG pathway acto00020
Organism: Actinomyces sp. oral taxon 897 (Prokaryotes > Bacteria > Actinomycetota > Actinomyces)
Projected from a reference pathway through KEGG orthologs, so not all of it need apply to this organism.
Class: Metabolism > Carbohydrate metabolism

## Citrate cycle, first carbon oxidation, oxaloacetate => 2-oxoglutarate (module M00010, complete in this genome)
1) Oxaloacetate + Acetyl-CoA <=> Citrate. Citrate + CoA <=> Acetyl-CoA + H2O + Oxaloacetate (R00351, EC 2.3.3.1). Catalysed by citrate synthase: C3V41_07235.
2) Citrate <=> Isocitrate. Citrate <=> cis-Aconitate + H2O (R01325, EC 4.2.1.3). Catalysed by aconitate hydratase: acnA (C3V41_03215). Then: Isocitrate <=> cis-Aconitate + H2O (R01900, EC 4.2.1.3). Catalysed by aconitate hydratase: acnA. Alternatively: Citrate <=> Isocitrate (R01324, EC 4.2.1.3). Catalysed by aconitate hydratase: acnA.
3) Isocitrate => 2-Oxoglutarate. Isocitrate + NADP+ <=> Oxalosuccinate + NADPH + H+ (R01899, EC 1.1.1.42). Catalysed by isocitrate dehydrogenase: C3V41_00955. Then: Oxalosuccinate <=> 2-Oxoglutarate + CO2 (R00268, EC 1.1.1.42). Catalysed by isocitrate dehydrogenase: C3V41_00955. Alternatively: Isocitrate + NADP+ <=> 2-Oxoglutarate + CO2 + NADPH + H+ (R00267, EC 1.1.1.42). Catalysed by isocitrate dehydrogenase: C3V41_00955.

## Citrate cycle (TCA cycle, Krebs cycle) (module M00009, partly present)
1) Acetyl-CoA + Oxaloacetate <=> Citrate. Reaction R00351 (C3V41_07235), as in step 1 of module M00010.
2) Citrate <=> Isocitrate. Reaction R01325 (acnA), as in step 2 of module M00010. Then: Reaction R01900 (acnA), as in step 2 of module M00010. Alternatively: Reaction R01324 (acnA), as in step 2 of module M00010.
3) Isocitrate => 2-Oxoglutarate. Reaction R01899 (C3V41_00955), as in step 3 of module M00010. Then: Reaction R00268 (C3V41_00955), as in step 3 of module M00010. Alternatively: Reaction R00267 (C3V41_00955), as in step 3 of module M00010.
4) 2-Oxoglutarate + Enzyme N6-(lipoyl)lysine => [Dihydrolipoyllysine-residue succinyltransferase] S-succinyldihydrolipoyllysine. 2-Oxoglutarate + Thiamin diphosphate <=> 3-Carboxy-1-hydroxypropyl-ThPP + CO2 (R00621, EC 1.2.4.2). Catalysed by multifunctional 2-oxoglutarate metabolism enzyme: kgd (C3V41_01000). Then: 3-Carboxy-1-hydroxypropyl-ThPP + Enzyme N6-(lipoyl)lysine <=> [Dihydrolipoyllysine-residue succinyltransferase] S-succinyldihydrolipoyllysine + Thiamin diphosphate (R03316, EC 1.2.4.2). Catalysed by multifunctional 2-oxoglutarate metabolism enzyme: kgd. Alternatively: 2-Oxoglutarate + Enzyme N6-(lipoyl)lysine <=> [Dihydrolipoyllysine-residue succinyltransferase] S-succinyldihydrolipoyllysine + CO2 (R01700, EC 1.2.4.2). Catalysed by multifunctional 2-oxoglutarate metabolism enzyme: kgd.
5) [Dihydrolipoyllysine-residue succinyltransferase] S-succinyldihydrolipoyllysine <=> Succinyl-CoA + Enzyme N6-(dihydrolipoyl)lysine. Succinyl-CoA + Enzyme N6-(dihydrolipoyl)lysine <=> CoA + [Dihydrolipoyllysine-residue succinyltransferase] S-succinyldihydrolipoyllysine (R02570, EC 2.3.1.61). Catalysed by multifunctional 2-oxoglutarate metabolism enzyme: kgd.
6) Enzyme N6-(dihydrolipoyl)lysine <=> Enzyme N6-(lipoyl)lysine. Reaction R07618. No gene is listed for this step.
7) Succinyl-CoA <=> Succinate. ATP + Succinate + CoA <=> ADP + Orthophosphate + Succinyl-CoA (R00405, EC 6.2.1.5). Catalysed by succinyl-CoA synthetase alpha subunit: C3V41_01380; succinyl-CoA synthetase beta subunit: C3V41_01375.
8) Succinate <=> Fumarate. Quinone + Succinate <=> Hydroquinone + Fumarate (R02164, EC 1.3.5.1). Catalysed by succinate dehydrogenase flavoprotein subunit: C3V41_06485; succinate dehydrogenase iron-sulfur subunit: C3V41_06480; succinate dehydrogenase cytochrome b subunit: C3V41_06490.
9) Fumarate <=> (S)-Malate. (S)-Malate <=> Fumarate + H2O (R01082, EC 4.2.1.2). Catalysed by fumarate hydratase, class II: fumC (C3V41_05850).
10) (S)-Malate <=> Oxaloacetate. (S)-Malate + NAD+ <=> Oxaloacetate + NADH + H+ (R00342, EC 1.1.1.37). Catalysed by malate dehydrogenase: C3V41_01430.

## Further reactions
* Pyruvate + Thiamin diphosphate => 2-(alpha-Hydroxyethyl)thiamine diphosphate. Pyruvate + Thiamin diphosphate <=> 2-(alpha-Hydroxyethyl)thiamine diphosphate + CO2 (R00014, EC 1.2.4.1). Catalysed by pyruvate dehydrogenase E1 component: aceE (C3V41_04435).
* 2-(alpha-Hydroxyethyl)thiamine diphosphate + Enzyme N6-(lipoyl)lysine <=> [Dihydrolipoyllysine-residue acetyltransferase] S-acetyldihydrolipoyllysine + Thiamin diphosphate (R03270, EC 1.2.4.1). Catalysed by pyruvate dehydrogenase E1 component: aceE.
* [Dihydrolipoyllysine-residue acetyltransferase] S-acetyldihydrolipoyllysine <=> Acetyl-CoA + Enzyme N6-(dihydrolipoyl)lysine. Acetyl-CoA + Enzyme N6-(dihydrolipoyl)lysine <=> CoA + [Dihydrolipoyllysine-residue acetyltransferase] S-acetyldihydrolipoyllysine (R02569, EC 2.3.1.12). Catalysed by pyruvate dehydrogenase E2 component (dihydrolipoyllysine-residue acetyltransferase): sucB (C3V41_04015).
* Oxaloacetate => Phosphoenolpyruvate. GTP + Oxaloacetate <=> GDP + Phosphoenolpyruvate + CO2 (R00431, EC 4.1.1.32). Catalysed by phosphoenolpyruvate carboxykinase (GTP): C3V41_01260, C3V41_11370.
* Oxaloacetate => Phosphoenolpyruvate. ITP + Oxaloacetate <=> IDP + Phosphoenolpyruvate + CO2 (R00726, EC 4.1.1.32). Catalysed by phosphoenolpyruvate carboxykinase (GTP): C3V41_01260, C3V41_11370.

## Modules complete in this genome
* Citrate cycle, first carbon oxidation, oxaloacetate => 2-oxoglutarate (M00010)
